# Cardiolipin Biosynthesis CL(18:1(9Z)/18:1(11Z)/18:3(6Z,9Z,12Z)/20:4(5Z,8Z,11Z,14Z)) (SMP0084836, PW085854)

Organism: Caenorhabditis elegans
Category: Metabolic

## Summary
Cardiolipin (CL) is an important component of the inner mitochondrial membrane where it constitutes about 20% of the total lipid composition. It is essential for the optimal function of numerous enzymes that are involved in mitochondrial energy metabolism (Wikipedia). Cardiolipin biosynthesis occurs mainly in the mitochondria, but there also exists an alternative synthesis route for CDP-diacylglycerol that takes place in the endoplasmic reticulum. This second route may supplement this pathway. All membrane-localized enzymes are coloured dark green in the image. First, dihydroxyacetone phosphate (or glycerone phosphate) from glycolysis is used by the cytosolic enzyme glycerol-3-phosphate dehydrogenase [NAD(+)] to synthesize sn-glycerol 3-phosphate. Second, the mitochondrial outer membrane enzyme glycerol-3-phosphate acyltransferase esterifies an acyl-group to the sn-1 position of sn-glycerol 3-phosphate to form 1-acyl-sn-glycerol 3-phosphate (lysophosphatidic acid or LPA). Third, the enzyme 1-acyl-sn-glycerol-3-phosphate acyltransferase converts LPA into phosphatidic acid (PA or 1,2-diacyl-sn-glycerol 3-phosphate) by esterifying an acyl-group to the sn-2 position of the glycerol backbone. PA is then transferred to the inner mitochondrial membrane to continue cardiolipin synthesis. Fourth, magnesium-dependent phosphatidate cytidylyltransferase catalyzes the conversion of PA into CDP-diacylglycerol. Fifth, CDP-diacylglycerol--glycerol-3-phosphate 3-phosphatidyltransferase synthesizes phosphatidylglycerophosphate (PGP). Sixth, phosphatidylglycerophosphatase and protein-tyrosine phosphatase dephosphorylates PGP to form phosphatidylglycerol (PG). Last, cardiolipin synthase catalyzes the synthesis of cardiolipin by transferring a phosphatidyl group from a second CDP-diacylglycerol to PG.

## Proteins
Probable glycerol-3-phosphate dehydrogenase 2 (gpdh-2, P34517); Probable cardiolipin synthase (CMP-forming) (crls-1, O01916); Uncharacterized protein (F13D11.3, Q19388); CDP-diacylglycerol--glycerol-3-phosphate 3-phosphatidyltransferase (pgs-1, Q9BL79); Phosphatidate cytidylyltransferase (cdgs-1, P53439); Putative 1-acyl-sn-glycerol-3-phosphate acyltransferase acl-1 (acl-1, Q93841); Probable glycerol-3-phosphate acyltransferase, mitochondrial (acl-6, Q22949)

## Metabolites
CDP-DG(18:1(9Z)/18:1(11Z)); CDP-DG(18:3(6Z,9Z,12Z)/20:4(5Z,8Z,11Z,14Z)); CL(18:1(9Z)/18:1(11Z)/18:3(6Z,9Z,12Z)/20:4(5Z,8Z,11Z,14Z)); Coenzyme A; Cytidine monophosphate; Cytidine triphosphate; Dihydroxyacetone phosphate; Glycerol 3-phosphate; Hydrogen Ion; LPA(18:1(9Z)/0:0); NAD; NADH; Oleoyl-CoA; PA(18:1(9Z)/18:1(11Z)); PG(18:1(9Z)/18:1(11Z)); PGP(18:1(9Z)/18:1(11Z)); Phosphate; Pyrophosphate; Water; cis-Vaccenoyl-CoA

## Reactions
1. NADH + Dihydroxyacetone phosphate + Hydrogen Ion => NAD + Glycerol 3-phosphate; catalysed by Glycerol-3-phosphate dehydrogenase [NAD(+)], cytoplasmic (gpdh-2)
2. Oleoyl-CoA + Glycerol 3-phosphate => Coenzyme A + LPA(18:1(9Z)/0:0); catalysed by Probable glycerol-3-phosphate acyltransferase, mitochondrial (acl-6)
3. LPA(18:1(9Z)/0:0) + cis-Vaccenoyl-CoA => Coenzyme A + PA(18:1(9Z)/18:1(11Z)); catalysed by Putative 1-acyl-sn-glycerol-3-phosphate acyltransferase acl-1 (acl-1)
4. Transport: PA(18:1(9Z)/18:1(11Z)) [Mitochondrial Outer Membrane] => PA(18:1(9Z)/18:1(11Z)) [Mitochondrial Inner Membrane]
5. Cytidine triphosphate + PA(18:1(9Z)/18:1(11Z)) => CDP-DG(18:1(9Z)/18:1(11Z)) + Pyrophosphate; catalysed by Phosphatidate cytidylyltransferase (cdgs-1); EC 2.7.7.41
6. CDP-DG(18:1(9Z)/18:1(11Z)) + Glycerol 3-phosphate => Cytidine monophosphate + PGP(18:1(9Z)/18:1(11Z)); catalysed by CDP-diacylglycerol--glycerol-3-phosphate 3-phosphatidyltransferase (pgs-1); EC 2.7.8.5
7. Water + PGP(18:1(9Z)/18:1(11Z)) => PG(18:1(9Z)/18:1(11Z)) + Phosphate; catalysed by Uncharacterized protein (F13D11.3)
8. PG(18:1(9Z)/18:1(11Z)) + CDP-DG(18:3(6Z,9Z,12Z)/20:4(5Z,8Z,11Z,14Z)) => CL(18:1(9Z)/18:1(11Z)/18:3(6Z,9Z,12Z)/20:4(5Z,8Z,11Z,14Z)) + Cytidine monophosphate; catalysed by Probable cardiolipin synthase (CMP-forming) (crls-1)

## Linked pathways
Glycolysis via Dihydroxyacetone phosphate